One subsystem of AGORA2 Bifidobacterium breve MCC 0476, a genome-scale metabolic model of Bifidobacterium breve MCC 0476, version 2.01: 18 reactions and 2 genes.

- L-alanyl-L-aspartate + H2O <=> L-alanine + L-aspartate in the cytosol. Hydrolysis of L-alanyl-L-aspartate (EC 3.4.11.23), encoded by BBM0476_RS01170 or BBM0476_RS00120.
- L-alanyl-L-glutamine + H2O <=> L-alanine + L-glutamine in the cytosol. Hydrolysis of L-alanyl-L-glutamine (EC 3.4.11.23), encoded by BBM0476_RS01170 or BBM0476_RS00120.
- L-alanyl-L-glutamate + H2O <=> L-alanine + L-glutamate in the cytosol. Hydrolysis of L-alanyl-L-glutamate (EC 3.4.11.23), encoded by BBM0476_RS01170 or BBM0476_RS00120.
- L-alanylglycine + H2O <=> L-alanine + Glycine in the cytosol. Hydrolysis of L-alanylglycine (EC 3.4.11.23), encoded by BBM0476_RS01170 or BBM0476_RS00120.
- L-alanyl-L-histidine + H2O <=> L-alanine + L-histidine in the cytosol. Hydrolysis of L-alanyl-L-histidine (EC 3.4.11.23), encoded by BBM0476_RS01170 or BBM0476_RS00120.
- L-alanyl-L-leucine + H2O <=> L-alanine + L-leucine in the cytosol. Hydrolysis of L-alanyl-L-leucine (EC 3.4.11.23), encoded by BBM0476_RS01170 or BBM0476_RS00120.
- L-alanyl-L-threonine + H2O <=> L-alanine + L-threonine in the cytosol. Hydrolysis of L-alanyl-L-threonine (EC 3.4.11.23), encoded by BBM0476_RS01170 or BBM0476_RS00120.
- H2O + L-methionyl-L-alanine <=> L-alanine + L-methionine in the cytosol. Hydrolysis of L-methionyl-L-alanine (EC 3.4.11.23), encoded by BBM0476_RS01170 or BBM0476_RS00120.
- Glycyl-L-methionine + H2O <=> Glycine + L-methionine in the cytosol. Hydrolysis of Glycyl-L-methionine (EC 3.4.11.23), encoded by BBM0476_RS01170 or BBM0476_RS00120.
- Glycyl-L-asparagine + H2O <=> L-asparagine + Glycine in the cytosol. Hydrolysis of Glycyl-L-asparagine (EC 3.4.11.23), encoded by BBM0476_RS01170 or BBM0476_RS00120.
- Glycyl-L-aspartate + H2O <=> L-aspartate + Glycine in the cytosol. Hydrolysis of Glycyl-L-aspartate (EC 3.4.11.23), encoded by BBM0476_RS01170 or BBM0476_RS00120.
- Glycyl-L-glutamine + H2O <=> L-glutamine + Glycine in the cytosol. Hydrolysis of Glycyl-L-glutamine (EC 3.4.11.23), encoded by BBM0476_RS01170 or BBM0476_RS00120.
- Glycyl-L-glutamate + H2O <=> L-glutamate + Glycine in the cytosol. Hydrolysis of Glycyl-L-glutamate (EC 3.4.11.23), encoded by BBM0476_RS01170 or BBM0476_RS00120.
- Glycylleucine + H2O <=> Glycine + L-leucine in the cytosol. Hydrolysis of Glycylleucine (EC 3.4.11.2), encoded by BBM0476_RS01170 or BBM0476_RS00120.
- Glycylphenylalanine + H2O <=> Glycine + L-phenylalanine in the cytosol. Hydrolysis of Glycylphenylalanine (EC 3.4.11.2), encoded by BBM0476_RS01170 or BBM0476_RS00120.
- Glycylproline + H2O <=> Glycine + L-proline in the cytosol. Hydrolysis of Prolylglycine (EC 3.4.13.18), encoded by BBM0476_RS01170 or BBM0476_RS00120.
- Glycyl-L-tyrosine + H2O <=> Glycine + L-tyrosine in the cytosol. Hydrolysis of Glycyl-L-tyrosine (EC 3.4.11.23), encoded by BBM0476_RS01170 or BBM0476_RS00120.
- Gly-Cys + H2O => L-cysteine + Glycine in the cytosol. Gly-Cys aminopeptidase, encoded by BBM0476_RS01170 or BBM0476_RS00120.

Genes: BBM0476_RS01170, BBM0476_RS00120

Subsystem: Peptide metabolism